One subsystem of Path2Models BMID000000140455, a genome-scale metabolic model of Intrasporangium calvum (strain ATCC 23552 / DSM 43043 / JCM 3097 / NBRC 12989 / 7 KIP): 26 reactions and 26 genes.
The model assigns no subsystems; reactions are grouped by the KEGG pathway of their KEGG reaction, so a group may be only a fragment of its pathway. Arrows are two-way because the pipeline did not curate directions.

- (6R)-5,10-methylenetetrahydrofolate + dUMP <=> dTMP + dihydrofolate(2-) in the intracellular. 5,10-Methylenetetrahydrofolate:dUMP C-methyltransferase (EC 2.1.1.45), encoded by Intca_2185 or MetaCyc_GH9U_2226_MONOMER.
- H(+) + NADH(2-) + dihydrofolate(2-) <=> (6S)-5,6,7,8-tetrahydrofolate + NAD(+) in the intracellular. 5,6,7,8-tetrahydrofolate:NAD+ oxidoreductase (EC 1.5.1.3), encoded by Intca_2184.
- H(+) + NADH(2-) + folate <=> dihydrofolate(2-) + NAD(+) in the intracellular. dihydrofolate:NAD+ oxidoreductase (EC 1.5.1.3), encoded by Intca_2184.
- H(+) + dihydrofolate(2-) + NADPH <=> NADP(+) + (6S)-5,6,7,8-tetrahydrofolate in the intracellular. 5,6,7,8-tetrahydrofolate:NADP+ oxidoreductase (EC 1.5.1.3), encoded by Intca_2184 or MetaCyc_GH9U_2225_MONOMER.
- H(+) + NADPH + folate <=> dihydrofolate(2-) + NADP(+) in the intracellular. dihydrofolate:NADP+ oxidoreductase (EC 1.5.1.3), encoded by Intca_2184.
- H(+) + (6R)-5,10-methylenetetrahydrofolate + NADPH <=> 5-methyltetrahydrofolate(2-) + NADP(+) in the intracellular. 5-methyltetrahydrofolate:NADP+ oxidoreductase (EC 1.5.1.20, 1.7.99.5), encoded by Intca_1959.
- L-methionine zwitterion + (6S)-5,6,7,8-tetrahydrofolate <=> homocysteine zwitterion + 5-methyltetrahydrofolate(2-) in the intracellular. 5-Methyltetrahydrofolate:L-homocysteine S-methyltransferase (EC 2.1.1.13, 2.1.1.14), encoded by Intca_1755 or MetaCyc_GH9U_1786_MONOMER.
- H(+) + NADH(2-) + (6R)-5,10-methylenetetrahydrofolate <=> 5-methyltetrahydrofolate(2-) + NAD(+) in the intracellular. 5-methyltetrahydrofolate:NAD+ oxidoreductase (EC 1.5.1.20), encoded by Intca_1959 or MetaCyc_GH9U_1996_MONOMER.
- 2 H(+) + 2 reduced ferredoxin + (6R)-5,10-methylenetetrahydrofolate <=> 2 oxidized ferredoxin + 5-methyltetrahydrofolate(2-) in the intracellular. 5-methyltetrahydrofolate:ferredoxin oxidoreductase (EC 1.5.7.1), encoded by Intca_1959.
- H(+) + 5-methyltetrahydrofolate(2-) + dimethyl sulfide <=> trimethylsulfonium + (6S)-5,6,7,8-tetrahydrofolate in the intracellular. Trimethylsulfonium:tetrahydrofolate N-methyltransferase (EC 2.1.1.19), no gene assigned.
- H(+) + N(2)-formyl-N(1)-(5-phospho-D-ribosyl)glycinamide(2-) + (6S)-5,6,7,8-tetrahydrofolate <=> 10-formyltetrahydrofolate(2-) + N(1)-(5-phospho-D-ribosyl)glycinamide(1-) in the intracellular. 10-Formyltetrahydrofolate:5'-phosphoribosylglycinamide formyltransferase (EC 2.1.2.2), encoded by Intca_1066 or Intca_1067 or Intca_2160 or MetaCyc_GH9U_1083_MONOMER.
- 10-formyltetrahydrofolate(2-) + 5-amino-1-(5-phospho-D-ribosyl)imidazole-4-carboxamide(2-) <=> 5-formamido-1-(5-phospho-D-ribosyl)imidazole-4-carboxamide(2-) + (6S)-5,6,7,8-tetrahydrofolate in the intracellular. 10-Formyltetrahydrofolate:5'-phosphoribosyl-5-amino-4-imidazolecarboxamide formyltransferase (EC 2.1.2.3), encoded by Intca_1067 or Intca_1066 or Intca_2160 or MetaCyc_GH9U_1084_MONOMER.
- (6R)-5,10-methylenetetrahydrofolate + H2O + glycine <=> L-serine + (6S)-5,6,7,8-tetrahydrofolate in the intracellular. 5,10-Methylenetetrahydrofolate:glycine hydroxymethyltransferase (EC 2.1.2.1), encoded by Intca_2443 or Intca_3592 or Intca_2013 or Intca_3594 or MetaCyc_GH9U_2486_MONOMER or MetaCyc_GH9U_3646_MONOMER.
- NH4(+) + dihydrolipoylprotein + (6R)-5,10-methylenetetrahydrofolate <=> (6S)-5,6,7,8-tetrahydrofolate + S(8)-aminomethyldihydrolipoylprotein in the intracellular. S-aminomethyldihydrolipoylprotein:(6S)-tetrahydrofolate aminomethyltransferase (ammonia-forming) (EC 2.1.2.10), encoded by Intca_2013 or Intca_3594 or Intca_2443 or Intca_3592.
- H2O + 10-formyltetrahydrofolate(2-) <=> H(+) + formate + (6S)-5,6,7,8-tetrahydrofolate in the intracellular. 10-Formyltetrahydrofolate amidohydrolase (EC 3.5.1.10), encoded by Intca_1424 or MetaCyc_GH9U_1451_MONOMER.
- ATP + formate + (6S)-5,6,7,8-tetrahydrofolate <=> 10-formyltetrahydrofolate(2-) + ADP + phosphate in the intracellular. Formate:tetrahydrofolate ligase (ADP-forming) (EC 3.5.4.9, 6.3.4.3), encoded by Intca_2160 or Intca_1066 or Intca_1067 or MetaCyc_GH9U_2201_MONOMER.
- H2O + (6R)-5,10-methenyltetrahydrofolate <=> H(+) + 10-formyltetrahydrofolate(2-) in the intracellular. 5,10-Methenyltetrahydrofolate 5-hydrolase (decyclizing) (EC 3.5.4.9, 6.3.4.3), encoded by Intca_1111 or MetaCyc_GH9U_2201_MONOMER or MetaCyc_GH9U_1128_MONOMER.
- (6S)-5,6,7,8-tetrahydrofolate + N-formylmethionyl-tRNA(fMet) <=> 10-formyltetrahydrofolate(2-) + Met-tRNA(Met) in the intracellular. 10-Formyltetrahydrofolate:L-methionyl-tRNA N-formyltransferase (EC 2.1.2.9), encoded by Intca_1616.
- H2O + N(1)-(5-phospho-D-ribosyl)glycinamide(1-) + (6R)-5,10-methenyltetrahydrofolate <=> 2 H(+) + N(2)-formyl-N(1)-(5-phospho-D-ribosyl)glycinamide(2-) + (6S)-5,6,7,8-tetrahydrofolate in the intracellular. R04326 (EC 2.1.2.2), encoded by Intca_1066.
- 2 H(+) + 2 NADH(2-) + folate <=> (6S)-5,6,7,8-tetrahydrofolate + 2 NAD(+) in the intracellular. 5,6,7,8-tetrahydrofolate:NAD+ oxidoreductase (EC 1.5.1.3), encoded by Intca_2184.
- (6R)-5,10-methylenetetrahydrofolate + NAD(+) <=> NADH(2-) + (6R)-5,10-methenyltetrahydrofolate in the intracellular. 5,10-methylenetetrahydrofolate:NAD+ oxidoreductase (EC 1.5.1.15, 1.5.1.5), encoded by Intca_1111 or MetaCyc_GH9U_1128_MONOMER.
- (6R)-5,10-methylenetetrahydrofolate + NADP(+) <=> (6R)-5,10-methenyltetrahydrofolate + NADPH in the intracellular. 5,10-methylenetetrahydrofolate:NADP+ oxidoreductase (EC 1.5.1.5), encoded by Intca_1111 or MetaCyc_GH9U_1128_MONOMER.
- H(+) + ATP + 5-Formyltetrahydrofolate <=> H(+) + (6R)-5,10-methenyltetrahydrofolate + ADP + phosphate in the intracellular. 5-Formyltetrahydrofolate cyclo-ligase (ADP-forming) (EC 6.3.3.2), encoded by Intca_0890.
- H2O + (6R)-5,10-methenyltetrahydrofolate <=> H(+) + 5-Formyltetrahydrofolate in the intracellular. S-Aminomethyldihydrolipoylprotein:(6S)-tetrahydrofolate aminomethyltransferase (ammonia-forming) (EC 2.1.2.10), encoded by Intca_2013 or Intca_3594.
- 2 H(+) + 2 NADPH + folate <=> 2 NADP(+) + (6S)-5,6,7,8-tetrahydrofolate in the intracellular. 5,6,7,8-tetrahydrofolate:NADP+ oxidoreductase (EC 1.5.1.3), encoded by Intca_2184.
- D-alanine zwitterion + (6R)-5,10-methylenetetrahydrofolate + H2O <=> 2-methylserine zwitterion + (6S)-5,6,7,8-tetrahydrofolate in the intracellular. 5,10-Methylenetetrahydrofolate:D-alanine 2-hydroxymethyltransferase (EC 2.1.2.7), encoded by Intca_2013 or Intca_2443 or Intca_3592 or Intca_3594.

Genes: Intca_1066, Intca_1067, Intca_2160, MetaCyc_GH9U_1083_MONOMER, MetaCyc_GH9U_1084_MONOMER, Intca_2185, MetaCyc_GH9U_2226_MONOMER, Intca_2443, Intca_3592, Intca_2013, Intca_3594, MetaCyc_GH9U_2486_MONOMER, MetaCyc_GH9U_3646_MONOMER, Intca_1755, MetaCyc_GH9U_1786_MONOMER, Intca_1424, MetaCyc_GH9U_1451_MONOMER, Intca_2184, MetaCyc_GH9U_2225_MONOMER, Intca_1959, MetaCyc_GH9U_1996_MONOMER, Intca_1111, MetaCyc_GH9U_2201_MONOMER, MetaCyc_GH9U_1128_MONOMER, Intca_0890, Intca_1616

Subsystem: One carbon pool by folate